One subsystem of ecModel_batch (SysBioChalmers/EnzymeConstrained_humanModels), a genome-scale metabolic model of Homo sapiens: 311 reactions and 12 genes (part 1 of 2).

- docosanoyl-CoA + FAD -> pmet_HMR_3107 in the mitochondria. (arm), encoded by ACADVL or ACADM or ACAD9.
- 6.825e-06 prot_P49748 [extracellular] + pmet_HMR_3107 [mitochondria] -> (2E)-docosenoyl-CoA [mitochondria] + FADH2 [mitochondria]. (No1), encoded by ACADVL.
- (2E)-docosenoyl-CoA [mitochondria] + H2O [mitochondria] + 4.9017e-08 prot_P30084 [extracellular] + 4.9017e-08 prot_P40939 [extracellular] + 4.9017e-08 prot_Q08426 [extracellular] -> 3-hydroxydocosanoyl-CoA [mitochondria]. (No1), encoded by HADHA and EHHADH and ECHS1.
- 3-hydroxydocosanoyl-CoA [mitochondria] + NAD+ [mitochondria] + 1.5288e-07 prot_P40939 [extracellular] + 1.5288e-07 prot_Q16836 [extracellular] + 1.5288e-07 prot_Q99714 [extracellular] -> 3-oxodocosanoyl-CoA [mitochondria] + H+ [mitochondria] + NADH [mitochondria]. (No1), encoded by HSD17B10 and HADHA and HADH.
- 3-oxodocosanoyl-CoA [mitochondria] + CoA [mitochondria] + 1.8769e-05 prot_P40939 [extracellular] + 1.8769e-05 prot_P42765 [extracellular] + 1.8769e-05 prot_P55084 [extracellular] -> acetyl-CoA [mitochondria] + eicosanoyl-CoA [mitochondria]. (No1), encoded by HADHA and HADHB and ACAA2.
- eicosanoyl-CoA + FAD -> pmet_HMR_3111 in the mitochondria. (arm), encoded by ACADVL or ACADM or ACAD9.
- 6.825e-06 prot_P49748 [extracellular] + pmet_HMR_3111 [mitochondria] -> (2E)-eicosenoyl-CoA [mitochondria] + FADH2 [mitochondria]. (No1), encoded by ACADVL.
- (2E)-eicosenoyl-CoA [mitochondria] + H2O [mitochondria] + 4.9017e-08 prot_P30084 [extracellular] + 4.9017e-08 prot_P40939 [extracellular] + 4.9017e-08 prot_Q08426 [extracellular] -> 3-hydroxyeicosanoyl-CoA [mitochondria]. (No1), encoded by HADHA and EHHADH and ECHS1.
- 3-hydroxyeicosanoyl-CoA [mitochondria] + NAD+ [mitochondria] + 1.5288e-07 prot_P40939 [extracellular] + 1.5288e-07 prot_Q16836 [extracellular] + 1.5288e-07 prot_Q99714 [extracellular] -> 3-oxoeicosanoyl-CoA [mitochondria] + H+ [mitochondria] + NADH [mitochondria]. (No1), encoded by HSD17B10 and HADHA and HADH.
- 3-oxoeicosanoyl-CoA [mitochondria] + CoA [mitochondria] + 1.8769e-05 prot_P40939 [extracellular] + 1.8769e-05 prot_P42765 [extracellular] + 1.8769e-05 prot_P55084 [extracellular] -> acetyl-CoA [mitochondria] + stearoyl-CoA [mitochondria]. (No1), encoded by HADHA and HADHB and ACAA2.
- FAD + stearoyl-CoA -> pmet_HMR_3115 in the mitochondria. (arm), encoded by ACADVL or ACADM or ACAD9.
- 6.825e-06 prot_P49748 [extracellular] + pmet_HMR_3115 [mitochondria] -> (2E)-octadecenoyl-CoA [mitochondria] + FADH2 [mitochondria]. (No1), encoded by ACADVL.
- (2E)-octadecenoyl-CoA [mitochondria] + H2O [mitochondria] + 4.9017e-08 prot_P30084 [extracellular] + 4.9017e-08 prot_P40939 [extracellular] + 4.9017e-08 prot_Q08426 [extracellular] -> 3-hydroxyoctadecanoyl-CoA [mitochondria]. (No1), encoded by HADHA and EHHADH and ECHS1.
- 3-hydroxyoctadecanoyl-CoA [mitochondria] + NAD+ [mitochondria] + 1.5288e-07 prot_P40939 [extracellular] + 1.5288e-07 prot_Q16836 [extracellular] + 1.5288e-07 prot_Q99714 [extracellular] -> 3-oxooctadecanoyl-CoA [mitochondria] + H+ [mitochondria] + NADH [mitochondria]. (No1), encoded by HSD17B10 and HADHA and HADH.
- 3-oxooctadecanoyl-CoA [mitochondria] + CoA [mitochondria] + 1.8769e-05 prot_P40939 [extracellular] + 1.8769e-05 prot_P42765 [extracellular] + 1.8769e-05 prot_P55084 [extracellular] -> acetyl-CoA [mitochondria] + palmitoyl-CoA [mitochondria]. (No1), encoded by HADHA and HADHB and ACAA2.
- FAD + palmitoyl-CoA -> pmet_HMR_3121 in the mitochondria. (arm), encoded by ACADVL or ACADM or ACAD9.
- 0.00012801 prot_P49748 [extracellular] + pmet_HMR_3121 [mitochondria] -> (2E)-hexadecenoyl-CoA [mitochondria] + FADH2 [mitochondria]. (No1), encoded by ACADVL.
- (2E)-hexadecenoyl-CoA [mitochondria] + H2O [mitochondria] + 4.9017e-08 prot_P30084 [extracellular] + 4.9017e-08 prot_P40939 [extracellular] + 4.9017e-08 prot_Q08426 [extracellular] -> (S)-3-hydroxyhexadecanoyl-CoA [mitochondria]. (No1), encoded by HADHA and EHHADH and ECHS1.
- (S)-3-hydroxyhexadecanoyl-CoA [mitochondria] + NAD+ [mitochondria] + 1.5288e-07 prot_P40939 [extracellular] + 1.5288e-07 prot_Q16836 [extracellular] + 1.5288e-07 prot_Q99714 [extracellular] -> 3-oxopalmitoyl-CoA [mitochondria] + H+ [mitochondria] + NADH [mitochondria]. (No1), encoded by HSD17B10 and HADHA and HADH.
- 3-oxopalmitoyl-CoA [mitochondria] + CoA [mitochondria] + 1.8769e-05 prot_P40939 [extracellular] + 1.8769e-05 prot_P42765 [extracellular] + 1.8769e-05 prot_P55084 [extracellular] -> acetyl-CoA [mitochondria] + myristoyl-CoA [mitochondria]. (No1), encoded by HADHA and HADHB and ACAA2.
- FAD + myristoyl-CoA -> pmet_HMR_3128 in the mitochondria. (arm), encoded by ACADVL or ACADM or ACAD9.
- 6.825e-06 prot_P49748 [extracellular] + pmet_HMR_3128 [mitochondria] -> (2E)-tetradecenoyl-CoA [mitochondria] + FADH2 [mitochondria]. (No1), encoded by ACADVL.
- (2E)-tetradecenoyl-CoA [mitochondria] + H2O [mitochondria] + 4.9017e-08 prot_P30084 [extracellular] + 4.9017e-08 prot_P40939 [extracellular] + 4.9017e-08 prot_Q08426 [extracellular] -> (S)-3-hydroxytetradecanoyl-CoA [mitochondria]. (No1), encoded by HADHA and EHHADH and ECHS1.
- (S)-3-hydroxytetradecanoyl-CoA [mitochondria] + NAD+ [mitochondria] + 1.5288e-07 prot_P40939 [extracellular] + 1.5288e-07 prot_Q16836 [extracellular] + 1.5288e-07 prot_Q99714 [extracellular] -> 3-oxotetradecanoyl-CoA [mitochondria] + H+ [mitochondria] + NADH [mitochondria]. (No1), encoded by HSD17B10 and HADHA and HADH.
- 3-oxotetradecanoyl-CoA [mitochondria] + CoA [mitochondria] + 1.8769e-05 prot_P40939 [extracellular] + 1.8769e-05 prot_P42765 [extracellular] + 1.8769e-05 prot_P55084 [extracellular] -> acetyl-CoA [mitochondria] + lauroyl-CoA [mitochondria]. (No1), encoded by HADHA and HADHB and ACAA2.
- FAD + lauroyl-CoA -> pmet_HMR_3135 in the mitochondria. (arm), encoded by ACADVL or ACADM or ACAD9.
- 6.825e-06 prot_P49748 [extracellular] + pmet_HMR_3135 [mitochondria] -> (2E)-dodecenoyl-CoA [mitochondria] + FADH2 [mitochondria]. (No1), encoded by ACADVL.
- (2E)-dodecenoyl-CoA [mitochondria] + H2O [mitochondria] + 4.9017e-08 prot_P30084 [extracellular] + 4.9017e-08 prot_P40939 [extracellular] + 4.9017e-08 prot_Q08426 [extracellular] -> (S)-3-hydroxydodecanoyl-CoA [mitochondria]. (No1), encoded by HADHA and EHHADH and ECHS1.
- (S)-3-hydroxydodecanoyl-CoA [mitochondria] + NAD+ [mitochondria] + 1.5288e-07 prot_P40939 [extracellular] + 1.5288e-07 prot_Q16836 [extracellular] + 1.5288e-07 prot_Q99714 [extracellular] -> 3-oxododecanoyl-CoA [mitochondria] + H+ [mitochondria] + NADH [mitochondria]. (No1), encoded by HSD17B10 and HADHA and HADH.
- 3-oxododecanoyl-CoA [mitochondria] + CoA [mitochondria] + 1.8769e-05 prot_P40939 [extracellular] + 1.8769e-05 prot_P42765 [extracellular] + 1.8769e-05 prot_P55084 [extracellular] -> acetyl-CoA [mitochondria] + decanoyl-CoA [mitochondria]. (No1), encoded by HADHA and HADHB and ACAA2.
- decanoyl-CoA + FAD -> pmet_HMR_3142 in the mitochondria. (arm), encoded by ACADM or ACAD9.
- 2.3742e-05 prot_P11310 [extracellular] + pmet_HMR_3142 [mitochondria] -> (2E)-decenoyl-CoA [mitochondria] + FADH2 [mitochondria]. (No1), encoded by ACADM.
- (2E)-decenoyl-CoA [mitochondria] + H2O [mitochondria] + 4.9017e-08 prot_P30084 [extracellular] + 4.9017e-08 prot_P40939 [extracellular] + 4.9017e-08 prot_Q08426 [extracellular] -> (S)-hydroxydecanoyl-CoA [mitochondria]. (No1), encoded by HADHA and EHHADH and ECHS1.
- (S)-hydroxydecanoyl-CoA [mitochondria] + NAD+ [mitochondria] + 1.5288e-07 prot_P40939 [extracellular] + 1.5288e-07 prot_Q16836 [extracellular] + 1.5288e-07 prot_Q99714 [extracellular] -> 3-oxodecanoyl-CoA [mitochondria] + H+ [mitochondria] + NADH [mitochondria]. (No1), encoded by HSD17B10 and HADHA and HADH.
- 3-oxodecanoyl-CoA [mitochondria] + CoA [mitochondria] + 1.8769e-05 prot_P40939 [extracellular] + 1.8769e-05 prot_P42765 [extracellular] + 1.8769e-05 prot_P55084 [extracellular] -> acetyl-CoA [mitochondria] + octanoyl-CoA [mitochondria]. (No1), encoded by HADHA and HADHB and ACAA2.
- FAD + octanoyl-CoA -> pmet_HMR_3149 in the mitochondria. (arm), encoded by ACADM or ACAD9.
- 1.4468e-05 prot_P11310 [extracellular] + pmet_HMR_3149 [mitochondria] -> (2E)-octenoyl-CoA [mitochondria] + FADH2 [mitochondria]. (No1), encoded by ACADM.
- (2E)-octenoyl-CoA [mitochondria] + H2O [mitochondria] + 4.9017e-08 prot_P30084 [extracellular] + 4.9017e-08 prot_P40939 [extracellular] + 4.9017e-08 prot_Q08426 [extracellular] -> (S)-hydroxyoctanoyl-CoA [mitochondria]. (No1), encoded by HADHA and EHHADH and ECHS1.
- (S)-hydroxyoctanoyl-CoA [mitochondria] + NAD+ [mitochondria] + 1.5288e-07 prot_P40939 [extracellular] + 1.5288e-07 prot_Q16836 [extracellular] + 1.5288e-07 prot_Q99714 [extracellular] -> 3-oxooctanoyl-CoA [mitochondria] + H+ [mitochondria] + NADH [mitochondria]. (No1), encoded by HSD17B10 and HADHA and HADH.
- 3-oxooctanoyl-CoA [mitochondria] + CoA [mitochondria] + 1.8769e-05 prot_P40939 [extracellular] + 1.8769e-05 prot_P42765 [extracellular] + 1.8769e-05 prot_P55084 [extracellular] -> acetyl-CoA [mitochondria] + hexanoyl-CoA [mitochondria]. (No1), encoded by HADHA and HADHB and ACAA2.
- FAD [mitochondria] + hexanoyl-CoA [mitochondria] + 1.6534e-05 prot_P45954 [extracellular] -> (2E)-hexenoyl-CoA [mitochondria] + FADH2 [mitochondria]. (No1), encoded by ACADSB.
- (2E)-hexenoyl-CoA [mitochondria] + H2O [mitochondria] + 4.9017e-08 prot_P30084 [extracellular] + 4.9017e-08 prot_P40939 [extracellular] + 4.9017e-08 prot_Q08426 [extracellular] -> (S)-hydroxyhexanoyl-CoA [mitochondria]. (No1), encoded by HADHA and EHHADH and ECHS1.
- (S)-hydroxyhexanoyl-CoA [mitochondria] + NAD+ [mitochondria] + 1.5288e-07 prot_P40939 [extracellular] + 1.5288e-07 prot_Q16836 [extracellular] + 1.5288e-07 prot_Q99714 [extracellular] -> 3-oxohexanoyl-CoA [mitochondria] + H+ [mitochondria] + NADH [mitochondria]. (No1), encoded by HSD17B10 and HADHA and HADH.
- 3-oxohexanoyl-CoA [mitochondria] + CoA [mitochondria] + 1.8769e-05 prot_P40939 [extracellular] + 1.8769e-05 prot_P42765 [extracellular] + 1.8769e-05 prot_P55084 [extracellular] -> acetyl-CoA [mitochondria] + butyryl-CoA [mitochondria]. (No1), encoded by HADHA and HADHB and ACAA2.
- 2.8637e-08 prot_Q9H845 [extracellular] + pmet_HMR_3149 [mitochondria] -> (2E)-octenoyl-CoA [mitochondria] + FADH2 [mitochondria]. (No2), encoded by ACAD9.
- 2.8637e-08 prot_Q9H845 [extracellular] + pmet_HMR_3142 [mitochondria] -> (2E)-decenoyl-CoA [mitochondria] + FADH2 [mitochondria]. (No2), encoded by ACAD9.
- 1.4468e-05 prot_P11310 [extracellular] + pmet_HMR_3135 [mitochondria] -> (2E)-dodecenoyl-CoA [mitochondria] + FADH2 [mitochondria]. (No2), encoded by ACADM.
- 2.8637e-08 prot_Q9H845 [extracellular] + pmet_HMR_3135 [mitochondria] -> (2E)-dodecenoyl-CoA [mitochondria] + FADH2 [mitochondria]. (No3), encoded by ACAD9.
- 1.4468e-05 prot_P11310 [extracellular] + pmet_HMR_3128 [mitochondria] -> (2E)-tetradecenoyl-CoA [mitochondria] + FADH2 [mitochondria]. (No2), encoded by ACADM.
- 2.8637e-08 prot_Q9H845 [extracellular] + pmet_HMR_3128 [mitochondria] -> (2E)-tetradecenoyl-CoA [mitochondria] + FADH2 [mitochondria]. (No3), encoded by ACAD9.
- 1.4468e-05 prot_P11310 [extracellular] + pmet_HMR_3121 [mitochondria] -> (2E)-hexadecenoyl-CoA [mitochondria] + FADH2 [mitochondria]. (No2), encoded by ACADM.
- 2.8637e-08 prot_Q9H845 [extracellular] + pmet_HMR_3121 [mitochondria] -> (2E)-hexadecenoyl-CoA [mitochondria] + FADH2 [mitochondria]. (No3), encoded by ACAD9.
- 1.4468e-05 prot_P11310 [extracellular] + pmet_HMR_3115 [mitochondria] -> (2E)-octadecenoyl-CoA [mitochondria] + FADH2 [mitochondria]. (No2), encoded by ACADM.
- 2.8637e-08 prot_Q9H845 [extracellular] + pmet_HMR_3115 [mitochondria] -> (2E)-octadecenoyl-CoA [mitochondria] + FADH2 [mitochondria]. (No3), encoded by ACAD9.
- 1.4468e-05 prot_P11310 [extracellular] + pmet_HMR_3111 [mitochondria] -> (2E)-eicosenoyl-CoA [mitochondria] + FADH2 [mitochondria]. (No2), encoded by ACADM.
- 2.8637e-08 prot_Q9H845 [extracellular] + pmet_HMR_3111 [mitochondria] -> (2E)-eicosenoyl-CoA [mitochondria] + FADH2 [mitochondria]. (No3), encoded by ACAD9.
- 1.4468e-05 prot_P11310 [extracellular] + pmet_HMR_3107 [mitochondria] -> (2E)-docosenoyl-CoA [mitochondria] + FADH2 [mitochondria]. (No2), encoded by ACADM.
- 2.8637e-08 prot_Q9H845 [extracellular] + pmet_HMR_3107 [mitochondria] -> (2E)-docosenoyl-CoA [mitochondria] + FADH2 [mitochondria]. (No3), encoded by ACAD9.
- (9E)-tetradecenoyl-CoA + 6 CoA + 5 FAD + 6 H2O + 6 NAD+ -> pmet_HMR_3398 in the mitochondria. (arm), encoded by ACAA1 or HSD17B10 or ACADVL or HADHA or ACADM or ECHS1 or HADHB or HADH or ACAA2 or ACAD9.
- 1.8769e-05 prot_P09110 [extracellular] + pmet_HMR_3398 [mitochondria] -> 7 acetyl-CoA [mitochondria] + 5 FADH2 [mitochondria] + 6 H+ [mitochondria] + 6 NADH [mitochondria]. (No1), encoded by ACAA1.
- 9.1726e-07 prot_Q99714 [extracellular] + pmet_HMR_3398 [mitochondria] -> 7 acetyl-CoA [mitochondria] + 5 FADH2 [mitochondria] + 6 H+ [mitochondria] + 6 NADH [mitochondria]. (No2), encoded by HSD17B10.
- 6.825e-06 prot_P49748 [extracellular] + pmet_HMR_3398 [mitochondria] -> 7 acetyl-CoA [mitochondria] + 5 FADH2 [mitochondria] + 6 H+ [mitochondria] + 6 NADH [mitochondria]. (No3), encoded by ACADVL.
- 2.3837e-06 prot_P40939 [extracellular] + pmet_HMR_3398 [mitochondria] -> 7 acetyl-CoA [mitochondria] + 5 FADH2 [mitochondria] + 6 H+ [mitochondria] + 6 NADH [mitochondria]. (No4), encoded by HADHA.
- 1.4468e-05 prot_P11310 [extracellular] + pmet_HMR_3398 [mitochondria] -> 7 acetyl-CoA [mitochondria] + 5 FADH2 [mitochondria] + 6 H+ [mitochondria] + 6 NADH [mitochondria]. (No5), encoded by ACADM.
- 4.9017e-08 prot_P30084 [extracellular] + pmet_HMR_3398 [mitochondria] -> 7 acetyl-CoA [mitochondria] + 5 FADH2 [mitochondria] + 6 H+ [mitochondria] + 6 NADH [mitochondria]. (No6), encoded by ECHS1.
- 1.8769e-05 prot_P55084 [extracellular] + pmet_HMR_3398 [mitochondria] -> 7 acetyl-CoA [mitochondria] + 5 FADH2 [mitochondria] + 6 H+ [mitochondria] + 6 NADH [mitochondria]. (No7), encoded by HADHB.
- 9.1726e-07 prot_Q16836 [extracellular] + pmet_HMR_3398 [mitochondria] -> 7 acetyl-CoA [mitochondria] + 5 FADH2 [mitochondria] + 6 H+ [mitochondria] + 6 NADH [mitochondria]. (No8), encoded by HADH.
- 1.8769e-05 prot_P42765 [extracellular] + pmet_HMR_3398 [mitochondria] -> 7 acetyl-CoA [mitochondria] + 5 FADH2 [mitochondria] + 6 H+ [mitochondria] + 6 NADH [mitochondria]. (No9), encoded by ACAA2.
- 2.8637e-08 prot_Q9H845 [extracellular] + pmet_HMR_3398 [mitochondria] -> 7 acetyl-CoA [mitochondria] + 5 FADH2 [mitochondria] + 6 H+ [mitochondria] + 6 NADH [mitochondria]. (No10), encoded by ACAD9.
- (13Z)-octadecenoyl-CoA + 8 CoA + 7 FAD + 8 H2O + 8 NAD+ -> pmet_HMR_3406 in the mitochondria. (arm), encoded by ACAA1 or HSD17B10 or ACADVL or HADHA or ACADM or ECHS1 or HADHB or HADH or ACAA2 or ACAD9.
- 1.8769e-05 prot_P09110 [extracellular] + pmet_HMR_3406 [mitochondria] -> 9 acetyl-CoA [mitochondria] + 7 FADH2 [mitochondria] + 8 H+ [mitochondria] + 8 NADH [mitochondria]. (No1), encoded by ACAA1.
- 1.223e-06 prot_Q99714 [extracellular] + pmet_HMR_3406 [mitochondria] -> 9 acetyl-CoA [mitochondria] + 7 FADH2 [mitochondria] + 8 H+ [mitochondria] + 8 NADH [mitochondria]. (No2), encoded by HSD17B10.
- 6.825e-06 prot_P49748 [extracellular] + pmet_HMR_3406 [mitochondria] -> 9 acetyl-CoA [mitochondria] + 7 FADH2 [mitochondria] + 8 H+ [mitochondria] + 8 NADH [mitochondria]. (No3), encoded by ACADVL.
- 2.3837e-06 prot_P40939 [extracellular] + pmet_HMR_3406 [mitochondria] -> 9 acetyl-CoA [mitochondria] + 7 FADH2 [mitochondria] + 8 H+ [mitochondria] + 8 NADH [mitochondria]. (No4), encoded by HADHA.
- 1.4468e-05 prot_P11310 [extracellular] + pmet_HMR_3406 [mitochondria] -> 9 acetyl-CoA [mitochondria] + 7 FADH2 [mitochondria] + 8 H+ [mitochondria] + 8 NADH [mitochondria]. (No5), encoded by ACADM.
- 4.9017e-08 prot_P30084 [extracellular] + pmet_HMR_3406 [mitochondria] -> 9 acetyl-CoA [mitochondria] + 7 FADH2 [mitochondria] + 8 H+ [mitochondria] + 8 NADH [mitochondria]. (No6), encoded by ECHS1.
- 1.8769e-05 prot_P55084 [extracellular] + pmet_HMR_3406 [mitochondria] -> 9 acetyl-CoA [mitochondria] + 7 FADH2 [mitochondria] + 8 H+ [mitochondria] + 8 NADH [mitochondria]. (No7), encoded by HADHB.
- 1.223e-06 prot_Q16836 [extracellular] + pmet_HMR_3406 [mitochondria] -> 9 acetyl-CoA [mitochondria] + 7 FADH2 [mitochondria] + 8 H+ [mitochondria] + 8 NADH [mitochondria]. (No8), encoded by HADH.
- 1.8769e-05 prot_P42765 [extracellular] + pmet_HMR_3406 [mitochondria] -> 9 acetyl-CoA [mitochondria] + 7 FADH2 [mitochondria] + 8 H+ [mitochondria] + 8 NADH [mitochondria]. (No9), encoded by ACAA2.
- 2.8637e-08 prot_Q9H845 [extracellular] + pmet_HMR_3406 [mitochondria] -> 9 acetyl-CoA [mitochondria] + 7 FADH2 [mitochondria] + 8 H+ [mitochondria] + 8 NADH [mitochondria]. (No10), encoded by ACAD9.
- (9E)-octadecenoyl-CoA + 8 CoA + 7 FAD + 8 H2O + 8 NAD+ -> pmet_HMR_3407 in the mitochondria. (arm), encoded by ACAA1 or HSD17B10 or ACADVL or HADHA or ACADM or ECHS1 or HADHB or HADH or ACAA2 or ACAD9.
- 1.8769e-05 prot_P09110 [extracellular] + pmet_HMR_3407 [mitochondria] -> 9 acetyl-CoA [mitochondria] + 7 FADH2 [mitochondria] + 8 H+ [mitochondria] + 8 NADH [mitochondria]. (No1), encoded by ACAA1.
- 1.223e-06 prot_Q99714 [extracellular] + pmet_HMR_3407 [mitochondria] -> 9 acetyl-CoA [mitochondria] + 7 FADH2 [mitochondria] + 8 H+ [mitochondria] + 8 NADH [mitochondria]. (No2), encoded by HSD17B10.
- 6.825e-06 prot_P49748 [extracellular] + pmet_HMR_3407 [mitochondria] -> 9 acetyl-CoA [mitochondria] + 7 FADH2 [mitochondria] + 8 H+ [mitochondria] + 8 NADH [mitochondria]. (No3), encoded by ACADVL.
- 2.3837e-06 prot_P40939 [extracellular] + pmet_HMR_3407 [mitochondria] -> 9 acetyl-CoA [mitochondria] + 7 FADH2 [mitochondria] + 8 H+ [mitochondria] + 8 NADH [mitochondria]. (No4), encoded by HADHA.
- 1.4468e-05 prot_P11310 [extracellular] + pmet_HMR_3407 [mitochondria] -> 9 acetyl-CoA [mitochondria] + 7 FADH2 [mitochondria] + 8 H+ [mitochondria] + 8 NADH [mitochondria]. (No5), encoded by ACADM.
- 4.9017e-08 prot_P30084 [extracellular] + pmet_HMR_3407 [mitochondria] -> 9 acetyl-CoA [mitochondria] + 7 FADH2 [mitochondria] + 8 H+ [mitochondria] + 8 NADH [mitochondria]. (No6), encoded by ECHS1.
- 1.8769e-05 prot_P55084 [extracellular] + pmet_HMR_3407 [mitochondria] -> 9 acetyl-CoA [mitochondria] + 7 FADH2 [mitochondria] + 8 H+ [mitochondria] + 8 NADH [mitochondria]. (No7), encoded by HADHB.
- 1.223e-06 prot_Q16836 [extracellular] + pmet_HMR_3407 [mitochondria] -> 9 acetyl-CoA [mitochondria] + 7 FADH2 [mitochondria] + 8 H+ [mitochondria] + 8 NADH [mitochondria]. (No8), encoded by HADH.
- 1.8769e-05 prot_P42765 [extracellular] + pmet_HMR_3407 [mitochondria] -> 9 acetyl-CoA [mitochondria] + 7 FADH2 [mitochondria] + 8 H+ [mitochondria] + 8 NADH [mitochondria]. (No9), encoded by ACAA2.
- 2.8637e-08 prot_Q9H845 [extracellular] + pmet_HMR_3407 [mitochondria] -> 9 acetyl-CoA [mitochondria] + 7 FADH2 [mitochondria] + 8 H+ [mitochondria] + 8 NADH [mitochondria]. (No10), encoded by ACAD9.
- (7Z)-octadecenoyl-CoA + 8 CoA + 7 FAD + 8 H2O + 8 NAD+ -> pmet_HMR_3408 in the mitochondria. (arm), encoded by ACAA1 or HSD17B10 or ACADVL or HADHA or ACADM or ECHS1 or HADHB or HADH or ACAA2 or ACAD9.
- 1.8769e-05 prot_P09110 [extracellular] + pmet_HMR_3408 [mitochondria] -> 9 acetyl-CoA [mitochondria] + 7 FADH2 [mitochondria] + 8 H+ [mitochondria] + 8 NADH [mitochondria]. (No1), encoded by ACAA1.
- 1.223e-06 prot_Q99714 [extracellular] + pmet_HMR_3408 [mitochondria] -> 9 acetyl-CoA [mitochondria] + 7 FADH2 [mitochondria] + 8 H+ [mitochondria] + 8 NADH [mitochondria]. (No2), encoded by HSD17B10.
- 6.825e-06 prot_P49748 [extracellular] + pmet_HMR_3408 [mitochondria] -> 9 acetyl-CoA [mitochondria] + 7 FADH2 [mitochondria] + 8 H+ [mitochondria] + 8 NADH [mitochondria]. (No3), encoded by ACADVL.
- 2.3837e-06 prot_P40939 [extracellular] + pmet_HMR_3408 [mitochondria] -> 9 acetyl-CoA [mitochondria] + 7 FADH2 [mitochondria] + 8 H+ [mitochondria] + 8 NADH [mitochondria]. (No4), encoded by HADHA.
- 1.4468e-05 prot_P11310 [extracellular] + pmet_HMR_3408 [mitochondria] -> 9 acetyl-CoA [mitochondria] + 7 FADH2 [mitochondria] + 8 H+ [mitochondria] + 8 NADH [mitochondria]. (No5), encoded by ACADM.
- 4.9017e-08 prot_P30084 [extracellular] + pmet_HMR_3408 [mitochondria] -> 9 acetyl-CoA [mitochondria] + 7 FADH2 [mitochondria] + 8 H+ [mitochondria] + 8 NADH [mitochondria]. (No6), encoded by ECHS1.
- 1.8769e-05 prot_P55084 [extracellular] + pmet_HMR_3408 [mitochondria] -> 9 acetyl-CoA [mitochondria] + 7 FADH2 [mitochondria] + 8 H+ [mitochondria] + 8 NADH [mitochondria]. (No7), encoded by HADHB.
- 1.223e-06 prot_Q16836 [extracellular] + pmet_HMR_3408 [mitochondria] -> 9 acetyl-CoA [mitochondria] + 7 FADH2 [mitochondria] + 8 H+ [mitochondria] + 8 NADH [mitochondria]. (No8), encoded by HADH.
- 1.8769e-05 prot_P42765 [extracellular] + pmet_HMR_3408 [mitochondria] -> 9 acetyl-CoA [mitochondria] + 7 FADH2 [mitochondria] + 8 H+ [mitochondria] + 8 NADH [mitochondria]. (No9), encoded by ACAA2.
- 2.8637e-08 prot_Q9H845 [extracellular] + pmet_HMR_3408 [mitochondria] -> 9 acetyl-CoA [mitochondria] + 7 FADH2 [mitochondria] + 8 H+ [mitochondria] + 8 NADH [mitochondria]. (No10), encoded by ACAD9.
- (6Z,9Z)-octadecadienoyl-CoA + 8 CoA + 6 FAD + 8 H2O + 8 NAD+ -> pmet_HMR_3409 in the mitochondria. (arm), encoded by ACAA1 or HSD17B10 or ACADVL or HADHA or ACADM or ECHS1 or HADHB or HADH or ACAA2 or ACAD9.
- 1.8769e-05 prot_P09110 [extracellular] + pmet_HMR_3409 [mitochondria] -> 9 acetyl-CoA [mitochondria] + 6 FADH2 [mitochondria] + 8 H+ [mitochondria] + 8 NADH [mitochondria]. (No1), encoded by ACAA1.
- 1.223e-06 prot_Q99714 [extracellular] + pmet_HMR_3409 [mitochondria] -> 9 acetyl-CoA [mitochondria] + 6 FADH2 [mitochondria] + 8 H+ [mitochondria] + 8 NADH [mitochondria]. (No2), encoded by HSD17B10.
- 6.825e-06 prot_P49748 [extracellular] + pmet_HMR_3409 [mitochondria] -> 9 acetyl-CoA [mitochondria] + 6 FADH2 [mitochondria] + 8 H+ [mitochondria] + 8 NADH [mitochondria]. (No3), encoded by ACADVL.
- 2.3837e-06 prot_P40939 [extracellular] + pmet_HMR_3409 [mitochondria] -> 9 acetyl-CoA [mitochondria] + 6 FADH2 [mitochondria] + 8 H+ [mitochondria] + 8 NADH [mitochondria]. (No4), encoded by HADHA.
- 1.4468e-05 prot_P11310 [extracellular] + pmet_HMR_3409 [mitochondria] -> 9 acetyl-CoA [mitochondria] + 6 FADH2 [mitochondria] + 8 H+ [mitochondria] + 8 NADH [mitochondria]. (No5), encoded by ACADM.
- 4.9017e-08 prot_P30084 [extracellular] + pmet_HMR_3409 [mitochondria] -> 9 acetyl-CoA [mitochondria] + 6 FADH2 [mitochondria] + 8 H+ [mitochondria] + 8 NADH [mitochondria]. (No6), encoded by ECHS1.
- 1.8769e-05 prot_P55084 [extracellular] + pmet_HMR_3409 [mitochondria] -> 9 acetyl-CoA [mitochondria] + 6 FADH2 [mitochondria] + 8 H+ [mitochondria] + 8 NADH [mitochondria]. (No7), encoded by HADHB.
- 1.223e-06 prot_Q16836 [extracellular] + pmet_HMR_3409 [mitochondria] -> 9 acetyl-CoA [mitochondria] + 6 FADH2 [mitochondria] + 8 H+ [mitochondria] + 8 NADH [mitochondria]. (No8), encoded by HADH.
- 1.8769e-05 prot_P42765 [extracellular] + pmet_HMR_3409 [mitochondria] -> 9 acetyl-CoA [mitochondria] + 6 FADH2 [mitochondria] + 8 H+ [mitochondria] + 8 NADH [mitochondria]. (No9), encoded by ACAA2.
- 2.8637e-08 prot_Q9H845 [extracellular] + pmet_HMR_3409 [mitochondria] -> 9 acetyl-CoA [mitochondria] + 6 FADH2 [mitochondria] + 8 H+ [mitochondria] + 8 NADH [mitochondria]. (No10), encoded by ACAD9.
- 9-eicosenoyl-CoA + 9 CoA + 8 FAD + 9 H2O + 9 NAD+ -> pmet_HMR_3411 in the mitochondria. (arm), encoded by ACAA1 or HSD17B10 or ACADVL or HADHA or ACADM or ECHS1 or HADHB or HADH or ACAA2 or ACAD9.
- 1.8769e-05 prot_P09110 [extracellular] + pmet_HMR_3411 [mitochondria] -> 10 acetyl-CoA [mitochondria] + 8 FADH2 [mitochondria] + 9 H+ [mitochondria] + 9 NADH [mitochondria]. (No1), encoded by ACAA1.
- 1.3759e-06 prot_Q99714 [extracellular] + pmet_HMR_3411 [mitochondria] -> 10 acetyl-CoA [mitochondria] + 8 FADH2 [mitochondria] + 9 H+ [mitochondria] + 9 NADH [mitochondria]. (No2), encoded by HSD17B10.
- 6.825e-06 prot_P49748 [extracellular] + pmet_HMR_3411 [mitochondria] -> 10 acetyl-CoA [mitochondria] + 8 FADH2 [mitochondria] + 9 H+ [mitochondria] + 9 NADH [mitochondria]. (No3), encoded by ACADVL.
- 2.3837e-06 prot_P40939 [extracellular] + pmet_HMR_3411 [mitochondria] -> 10 acetyl-CoA [mitochondria] + 8 FADH2 [mitochondria] + 9 H+ [mitochondria] + 9 NADH [mitochondria]. (No4), encoded by HADHA.
- 1.4468e-05 prot_P11310 [extracellular] + pmet_HMR_3411 [mitochondria] -> 10 acetyl-CoA [mitochondria] + 8 FADH2 [mitochondria] + 9 H+ [mitochondria] + 9 NADH [mitochondria]. (No5), encoded by ACADM.
- 4.9017e-08 prot_P30084 [extracellular] + pmet_HMR_3411 [mitochondria] -> 10 acetyl-CoA [mitochondria] + 8 FADH2 [mitochondria] + 9 H+ [mitochondria] + 9 NADH [mitochondria]. (No6), encoded by ECHS1.
- 1.8769e-05 prot_P55084 [extracellular] + pmet_HMR_3411 [mitochondria] -> 10 acetyl-CoA [mitochondria] + 8 FADH2 [mitochondria] + 9 H+ [mitochondria] + 9 NADH [mitochondria]. (No7), encoded by HADHB.
- 1.3759e-06 prot_Q16836 [extracellular] + pmet_HMR_3411 [mitochondria] -> 10 acetyl-CoA [mitochondria] + 8 FADH2 [mitochondria] + 9 H+ [mitochondria] + 9 NADH [mitochondria]. (No8), encoded by HADH.
- 1.8769e-05 prot_P42765 [extracellular] + pmet_HMR_3411 [mitochondria] -> 10 acetyl-CoA [mitochondria] + 8 FADH2 [mitochondria] + 9 H+ [mitochondria] + 9 NADH [mitochondria]. (No9), encoded by ACAA2.
- 2.8637e-08 prot_Q9H845 [extracellular] + pmet_HMR_3411 [mitochondria] -> 10 acetyl-CoA [mitochondria] + 8 FADH2 [mitochondria] + 9 H+ [mitochondria] + 9 NADH [mitochondria]. (No10), encoded by ACAD9.
- (8Z,11Z)-eicosadienoyl-CoA + 9 CoA + 7 FAD + 9 H2O + 9 NAD+ -> pmet_HMR_3413 in the mitochondria. (arm), encoded by ACAA1 or HSD17B10 or ACADVL or HADHA or ACADM or ECHS1 or HADHB or HADH or ACAA2 or ACAD9.
- 1.8769e-05 prot_P09110 [extracellular] + pmet_HMR_3413 [mitochondria] -> 10 acetyl-CoA [mitochondria] + 7 FADH2 [mitochondria] + 9 H+ [mitochondria] + 9 NADH [mitochondria]. (No1), encoded by ACAA1.
- 1.3759e-06 prot_Q99714 [extracellular] + pmet_HMR_3413 [mitochondria] -> 10 acetyl-CoA [mitochondria] + 7 FADH2 [mitochondria] + 9 H+ [mitochondria] + 9 NADH [mitochondria]. (No2), encoded by HSD17B10.
- 6.825e-06 prot_P49748 [extracellular] + pmet_HMR_3413 [mitochondria] -> 10 acetyl-CoA [mitochondria] + 7 FADH2 [mitochondria] + 9 H+ [mitochondria] + 9 NADH [mitochondria]. (No3), encoded by ACADVL.
- 2.3837e-06 prot_P40939 [extracellular] + pmet_HMR_3413 [mitochondria] -> 10 acetyl-CoA [mitochondria] + 7 FADH2 [mitochondria] + 9 H+ [mitochondria] + 9 NADH [mitochondria]. (No4), encoded by HADHA.
- 1.4468e-05 prot_P11310 [extracellular] + pmet_HMR_3413 [mitochondria] -> 10 acetyl-CoA [mitochondria] + 7 FADH2 [mitochondria] + 9 H+ [mitochondria] + 9 NADH [mitochondria]. (No5), encoded by ACADM.
- 4.9017e-08 prot_P30084 [extracellular] + pmet_HMR_3413 [mitochondria] -> 10 acetyl-CoA [mitochondria] + 7 FADH2 [mitochondria] + 9 H+ [mitochondria] + 9 NADH [mitochondria]. (No6), encoded by ECHS1.
- 1.8769e-05 prot_P55084 [extracellular] + pmet_HMR_3413 [mitochondria] -> 10 acetyl-CoA [mitochondria] + 7 FADH2 [mitochondria] + 9 H+ [mitochondria] + 9 NADH [mitochondria]. (No7), encoded by HADHB.
- 1.3759e-06 prot_Q16836 [extracellular] + pmet_HMR_3413 [mitochondria] -> 10 acetyl-CoA [mitochondria] + 7 FADH2 [mitochondria] + 9 H+ [mitochondria] + 9 NADH [mitochondria]. (No8), encoded by HADH.
- 1.8769e-05 prot_P42765 [extracellular] + pmet_HMR_3413 [mitochondria] -> 10 acetyl-CoA [mitochondria] + 7 FADH2 [mitochondria] + 9 H+ [mitochondria] + 9 NADH [mitochondria]. (No9), encoded by ACAA2.
- 2.8637e-08 prot_Q9H845 [extracellular] + pmet_HMR_3413 [mitochondria] -> 10 acetyl-CoA [mitochondria] + 7 FADH2 [mitochondria] + 9 H+ [mitochondria] + 9 NADH [mitochondria]. (No10), encoded by ACAD9.
- (5Z,8Z,11Z)-eicosatrienoyl-CoA + 9 CoA + 6 FAD + 9 H2O + 9 NAD+ -> pmet_HMR_3414 in the mitochondria. (arm), encoded by ACAA1 or HSD17B10 or ACADVL or HADHA or ACADM or ECHS1 or HADHB or HADH or ACAA2 or ACAD9.
- 1.8769e-05 prot_P09110 [extracellular] + pmet_HMR_3414 [mitochondria] -> 10 acetyl-CoA [mitochondria] + 6 FADH2 [mitochondria] + 9 H+ [mitochondria] + 9 NADH [mitochondria]. (No1), encoded by ACAA1.
- 1.3759e-06 prot_Q99714 [extracellular] + pmet_HMR_3414 [mitochondria] -> 10 acetyl-CoA [mitochondria] + 6 FADH2 [mitochondria] + 9 H+ [mitochondria] + 9 NADH [mitochondria]. (No2), encoded by HSD17B10.
- 6.825e-06 prot_P49748 [extracellular] + pmet_HMR_3414 [mitochondria] -> 10 acetyl-CoA [mitochondria] + 6 FADH2 [mitochondria] + 9 H+ [mitochondria] + 9 NADH [mitochondria]. (No3), encoded by ACADVL.
- 2.3837e-06 prot_P40939 [extracellular] + pmet_HMR_3414 [mitochondria] -> 10 acetyl-CoA [mitochondria] + 6 FADH2 [mitochondria] + 9 H+ [mitochondria] + 9 NADH [mitochondria]. (No4), encoded by HADHA.
- 1.4468e-05 prot_P11310 [extracellular] + pmet_HMR_3414 [mitochondria] -> 10 acetyl-CoA [mitochondria] + 6 FADH2 [mitochondria] + 9 H+ [mitochondria] + 9 NADH [mitochondria]. (No5), encoded by ACADM.
- 4.9017e-08 prot_P30084 [extracellular] + pmet_HMR_3414 [mitochondria] -> 10 acetyl-CoA [mitochondria] + 6 FADH2 [mitochondria] + 9 H+ [mitochondria] + 9 NADH [mitochondria]. (No6), encoded by ECHS1.
- 1.8769e-05 prot_P55084 [extracellular] + pmet_HMR_3414 [mitochondria] -> 10 acetyl-CoA [mitochondria] + 6 FADH2 [mitochondria] + 9 H+ [mitochondria] + 9 NADH [mitochondria]. (No7), encoded by HADHB.
- 1.3759e-06 prot_Q16836 [extracellular] + pmet_HMR_3414 [mitochondria] -> 10 acetyl-CoA [mitochondria] + 6 FADH2 [mitochondria] + 9 H+ [mitochondria] + 9 NADH [mitochondria]. (No8), encoded by HADH.
- 1.8769e-05 prot_P42765 [extracellular] + pmet_HMR_3414 [mitochondria] -> 10 acetyl-CoA [mitochondria] + 6 FADH2 [mitochondria] + 9 H+ [mitochondria] + 9 NADH [mitochondria]. (No9), encoded by ACAA2.
- 2.8637e-08 prot_Q9H845 [extracellular] + pmet_HMR_3414 [mitochondria] -> 10 acetyl-CoA [mitochondria] + 6 FADH2 [mitochondria] + 9 H+ [mitochondria] + 9 NADH [mitochondria]. (No10), encoded by ACAD9.
- (11Z)-docosenoyl-CoA + 10 CoA + 9 FAD + 10 H2O + 10 NAD+ -> pmet_HMR_3416 in the mitochondria. (arm), encoded by ACAA1 or HSD17B10 or ACADVL or HADHA or ACADM or ECHS1 or HADHB or HADH or ACAA2 or ACAD9.
- 1.8769e-05 prot_P09110 [extracellular] + pmet_HMR_3416 [mitochondria] -> 11 acetyl-CoA [mitochondria] + 9 FADH2 [mitochondria] + 10 H+ [mitochondria] + 10 NADH [mitochondria]. (No1), encoded by ACAA1.
- 1.5288e-06 prot_Q99714 [extracellular] + pmet_HMR_3416 [mitochondria] -> 11 acetyl-CoA [mitochondria] + 9 FADH2 [mitochondria] + 10 H+ [mitochondria] + 10 NADH [mitochondria]. (No2), encoded by HSD17B10.
- 6.825e-06 prot_P49748 [extracellular] + pmet_HMR_3416 [mitochondria] -> 11 acetyl-CoA [mitochondria] + 9 FADH2 [mitochondria] + 10 H+ [mitochondria] + 10 NADH [mitochondria]. (No3), encoded by ACADVL.
- 2.3837e-06 prot_P40939 [extracellular] + pmet_HMR_3416 [mitochondria] -> 11 acetyl-CoA [mitochondria] + 9 FADH2 [mitochondria] + 10 H+ [mitochondria] + 10 NADH [mitochondria]. (No4), encoded by HADHA.
- 1.4468e-05 prot_P11310 [extracellular] + pmet_HMR_3416 [mitochondria] -> 11 acetyl-CoA [mitochondria] + 9 FADH2 [mitochondria] + 10 H+ [mitochondria] + 10 NADH [mitochondria]. (No5), encoded by ACADM.
- 4.9017e-08 prot_P30084 [extracellular] + pmet_HMR_3416 [mitochondria] -> 11 acetyl-CoA [mitochondria] + 9 FADH2 [mitochondria] + 10 H+ [mitochondria] + 10 NADH [mitochondria]. (No6), encoded by ECHS1.
- 1.8769e-05 prot_P55084 [extracellular] + pmet_HMR_3416 [mitochondria] -> 11 acetyl-CoA [mitochondria] + 9 FADH2 [mitochondria] + 10 H+ [mitochondria] + 10 NADH [mitochondria]. (No7), encoded by HADHB.
- 1.5288e-06 prot_Q16836 [extracellular] + pmet_HMR_3416 [mitochondria] -> 11 acetyl-CoA [mitochondria] + 9 FADH2 [mitochondria] + 10 H+ [mitochondria] + 10 NADH [mitochondria]. (No8), encoded by HADH.

Subsystem: Beta oxidation of even-chain fatty acids (mitochondrial)